sucrose degradation II (sucrose synthase) in an organism or community that the file does not name
Subsystem of B_thetaiotaomicron_VPI5482 (cumbof/muODE), a genome-scale metabolic model of an organism or community that the file does not name. It holds 12 reactions and 5 genes.

- ATP + D-Fructose → H+ + ADP + D-fructose-6-phosphate in the cytosol. ATP:D-fructose 6-phosphotransferase (EC 2.7.1.1, 2.7.1.2), encoded by NC_004663_1_2548. KEGG R00760; MetaNetX MNXR106668.
- D-glucose-6-phosphate ⇌ D-fructose-6-phosphate in the cytosol. D-glucose-6-phosphate aldose-ketose-isomerase (EC 5.3.1.9), encoded by NC_004663_1_2180 or NC_004663_1_3311 or NC_004663_1_4212. KEGG R00771; MetaNetX MNXR106678.
- beta-D-Glucose 6-phosphate ⇌ D-fructose-6-phosphate in the cytosol. beta-D-Glucose 6-phosphate ketol-isomerase (EC 5.3.1.9), encoded by NC_004663_1_2180 or NC_004663_1_3311 or NC_004663_1_4212.
- Glucose-1-phosphate ⇌ D-glucose-6-phosphate in the cytosol. alpha-D-Glucose 1-phosphate 1,6-phosphomutase (EC 5.4.2.2), encoded by NC_004663_1_1586. KEGG R08639; MetaNetX MNXR102548.
- D-glucose-6-phosphate ⇌ beta-D-Glucose 6-phosphate in the cytosol. alpha-D-Glucose 6-phosphate ketol-isomerase (EC 5.3.1.9), encoded by NC_004663_1_2180 or NC_004663_1_3311 or NC_004663_1_4212.
- Glucose-1-phosphate ⇌ beta-D-Glucose 6-phosphate in the cytosol. alpha-D-glucose 1,6-phosphomutase (EC 5.4.2.2), encoded by NC_004663_1_1586.
- Ribose 1-phosphate ⇌ ribose-5-phosphate in the cytosol. D-Ribose 1,5-phosphomutase (EC 5.4.2.2), encoded by NC_004663_1_1586. MetaNetX MNXR106810.
- alpha-D-Hexose 1-phosphate ⇌ alpha-D-Hexose 6-phosphate in the cytosol. alpha-D-Hexose 1-phosphate 1,6-phosphomutase (EC 5.4.2.2), encoded by NC_004663_1_1586. KEGG R03319; MetaNetX MNXR108091.
- ATP + D-Fructose → H+ + ADP + 6-O-phosphonato-beta-D-fructofuranose in the cytosol. ATP:D-fructose 6-phosphotransferase (EC 2.7.1.1, 2.7.1.2), encoded by NC_004663_1_2548.
- 6-O-phosphonato-alpha-D-glucopyranose ⇌ 6-O-phosphonato-beta-D-fructofuranose in the cytosol. alpha-D-Glucose 6-phosphate ketol-isomerase (EC 5.3.1.9), encoded by NC_004663_1_2180 or NC_004663_1_3311 or NC_004663_1_4212.
- Ribose 1-phosphate ⇌ alpha-D-Ribose 5-phosphate in the cytosol. D-Ribose 1,5-phosphomutase (EC 5.4.2.2), encoded by NC_004663_1_1586.
- ATP + FRUCTOSE → H+ + ADP + 6-O-phosphonato-beta-D-fructofuranose in the cytosol. ATP:D-fructose 6-phosphotransferase (EC 2.7.1.1, 2.7.1.2), encoded by NC_004663_1_2548.

Genes: NC_004663_1_2548, NC_004663_1_2180, NC_004663_1_3311, NC_004663_1_4212, NC_004663_1_1586